Generated by homology with MetaCyc database (JunGeng/Microbiota-D3): CDP-diacylglycerol biosynthesis III
Organism: Fusobacterium mortiferum ATCC 9817
4 reactions and 4 genes.

reaction | equation | compartment | EC | gene rule | PMID
glycerol-3-phosphate dehydrogenase | glycerone phosphate + NADH-P-OR-NOP + H+ → sn-glycerol 3-phosphate + NAD(P)+ | system | 1.1.1.94 | C4N19_RS07855 | -
acyl phosphate:glycerol-3-phosphate acyltransferase | Acyl-Phosphates + sn-glycerol 3-phosphate → ACYL-SN-GLYCEROL-3P + phosphate | system | - | plsY | -
phosphatidate cytidylyltransferase;CTP:phosphatidate cytidyltransferase;CDP-diacylglycerol synthase | CTP + 1-acyl-2-hexadecenoyl-sn-glycero-3-phosphate + H+ → CDP-DAG + diphosphate | system | 2.7.7.41 | C4N19_RS01875 | -
phosphate acyltransferase | Acyl-[acyl-carrier protein] + phosphate ⇌ Acyl carrier protein + Acyl-Phosphates | system | - | plsX | -

Genes: C4N19_RS07855, C4N19_RS01875, plsY, plsX